Histidine metabolism in Mesomycoplasma hyorhinis SK76
Subsystem of KBase model GCF_000313635.1, a genome-scale metabolic model of Mesomycoplasma hyorhinis SK76. It holds 4 reactions.
The model file names no subsystems; reactions are grouped by the subsystem or pathway that their identifiers have in BiGG, VMH, KEGG or MetaCyc, so a group may be only a fragment of its pathway.

reaction | equation | compartment | EC | gene rule | PMID
rxn02085_c0: 4,5-Dihydro-4-oxo-5-imidazolepropanoate hydro-lyase | H+ + 4-Imidazolone-5-propanoate => H2O + Urocanate | cytosol | 4.2.1.49 | - | -
rxn00867_c0: L-histidine ammonia-lyase (urocanate-forming) | NH3 + Urocanate => L-Histidine | cytosol | 4.3.1.3 | - | -
rxn00188_c0: N-carbamyl-L-glutamate amidohydrolase | CO2 + NH3 + L-Glutamate => H2O + 2 H+ + N-Carbamyl-L-glutamate | cytosol | 3.5.1.87 | - | -
rxn03329_c0: rxn03329 | H+ + N-Carbamyl-L-glutamate => H2O + Hydantoin-propionate | cytosol | - | - | -